One subsystem of BL7 (wtscott31/megasphaera-mjr8396c-gem), a genome-scale metabolic model of an organism or community that the file does not name: 23 reactions and 9 genes.

1. Succinyl-CoA:acetyl-CoA C-acyltransferase, EC 2.3.1.16, 2.3.1.9
   CoA + 3-Oxoadipyl-CoA => Acetyl-CoA + Succinyl-CoA  (cytosol)
   Genes: APHX01000022_1_45 or APHX01000022_1_46
   KEGG R00829; MetaNetX MNXR94967

2. Acetyl-CoA:acetyl-CoA C-acetyltransferase, EC 2.3.1.16, 2.3.1.9
   2 Acetyl-CoA <=> CoA + Acetoacetyl-CoA  (cytosol)
   Genes: APHX01000022_1_45 or APHX01000022_1_46
   KEGG R00238; MetaNetX MNXR95194

3. Acetoacetyl-CoA:acetate CoA-transferase, EC 2.8.3.1, 2.8.3.8
   Acetoacetyl-CoA + Acetate <=> Acetyl-CoA + Acetoacetate  (cytosol)
   Genes: (APHX01000004_1_60 or APHX01000039_1_10 or APHX01000053_1_12 or APHX01000126_1_5) and APHX01000039_1_11
   KEGG R01359; MetaNetX MNXR95193

4. acetyl-CoA:propanoyl-CoA 2-C-acetyltransferase, EC 2.3.1.16, 2.3.1.9
   Acetyl-CoA + Propionyl-CoA <=> CoA + 2-Methylacetoacetyl-CoA  (cytosol)
   Genes: APHX01000022_1_45 or APHX01000022_1_46
   KEGG R00927; MetaNetX MNXR95195

5. butanoyl-CoA:acetyl-CoA C-butanoyltransferase, EC 2.3.1.16, 2.3.1.9
   Acetyl-CoA + Butyryl-CoA <=> CoA + 3-Oxohexanoyl-CoA  (cytosol)
   Genes: APHX01000022_1_45 or APHX01000022_1_46
   KEGG R01177; MetaNetX MNXR95196

6. Octanoyl-CoA:acetyl-CoA C-acyltransferase, EC 2.3.1.16, 2.3.1.9
   Acetyl-CoA + Octanoyl-CoA <=> CoA + 3-Oxodecanoyl-CoA  (cytosol)
   Genes: APHX01000022_1_45 or APHX01000022_1_46
   KEGG R03778; MetaNetX MNXR95198

7. myristoyl-CoA:acetylCoA C-myristoyltransferase, EC 2.3.1.16, 2.3.1.9
   Acetyl-CoA + Myristoyl-CoA <=> CoA + 3-Oxopalmitoyl-CoA  (cytosol)
   Genes: APHX01000022_1_45 or APHX01000022_1_46
   KEGG R03991; MetaNetX MNXR95203

8. Decanoyl-CoA:acetyl-CoA C-acyltransferase, EC 2.3.1.16, 2.3.1.9
   Acetyl-CoA + Decanoyl-CoA <=> CoA + 3-Oxododecanoyl-CoA  (cytosol)
   Genes: APHX01000022_1_45 or APHX01000022_1_46
   KEGG R04742; MetaNetX MNXR95200

9. Hexanoyl-CoA:acetyl-CoA C-acyltransferase, EC 2.3.1.16, 2.3.1.9
   Acetyl-CoA + Hexanoyl-CoA <=> CoA + 3-Oxooctanoyl-CoA  (cytosol)
   Genes: APHX01000022_1_45 or APHX01000022_1_46
   KEGG R04747; MetaNetX MNXR109092

10. rxn03796, EC 2.3.1.16, 2.3.1.9
   CoA + Benzoyl acetyl-CoA <=> H+ + Acetyl-CoA + Benzoyl-CoA  (cytosol)
   Genes: APHX01000022_1_45 or APHX01000022_1_46
   KEGG R05506; MetaNetX MNXR109642

11. Acyl-CoA:acetyl-CoA C-acyltransferase, EC 2.3.1.16, 2.3.1.9
   Acetyl-CoA + Acyl-CoA <=> CoA + 3-Oxoacyl-CoA  (cytosol)
   Genes: APHX01000022_1_45 or APHX01000022_1_46
   KEGG R00391; MetaNetX MNXR100928

12. pyruvate ferredoxin oxidoreductase, EC 1.2.7.1
   H+ + CO2 + Acetyl-CoA + 2 Reducedferredoxin <=> Pyruvate + CoA + 2 Oxidizedferredoxin  (cytosol)
   Genes: APHX01000022_1_8 or APHX01000047_1_5

13. Lauroyl-CoA:acetyl-CoA C-acyltransferase, EC 2.3.1.16, 2.3.1.9
   Acetyl-CoA + Lauroyl-CoA <=> CoA + 3-Oxotetradecanoyl-CoA  (cytosol)
   Genes: APHX01000022_1_45 or APHX01000022_1_46
   KEGG R03858; MetaNetX MNXR95201

14. rxn07681, EC 2.3.1.16, 2.3.1.9
   Acetyl-CoA + OPC6-CoA <=> CoA + 3-Oxo-OPC8-CoA  (cytosol)
   Genes: APHX01000022_1_45 or APHX01000022_1_46
   KEGG R07891; MetaNetX MNXR111474

15. rxn07685, EC 2.3.1.16, 2.3.1.9
   Acetyl-CoA + OPC4-CoA <=> CoA + 3-Oxo-OPC6-CoA  (cytosol)
   Genes: APHX01000022_1_45 or APHX01000022_1_46
   KEGG R07895; MetaNetX MNXR111478

16. rxn07689, EC 2.3.1.16, 2.3.1.9
   Acetyl-CoA + (+)-7-Isojasmonic acid CoA <=> CoA + 3-Oxo-OPC4-CoA  (cytosol)
   Genes: APHX01000022_1_45 or APHX01000022_1_46
   KEGG R07899; MetaNetX MNXR111482

17. rxn07727, EC 2.3.1.16, 2.3.1.9
   Acetyl-CoA + (4Z,7Z,10Z,13Z,16Z,19Z)-Docosahexaenoyl-CoA <=> CoA + (6Z,9Z,12Z,15Z,18Z,21Z)-3-Oxotetracosahexa-6,9,12,15,18,21-enoyl-CoA  (cytosol)
   Genes: APHX01000022_1_45 or APHX01000022_1_46
   KEGG R07937; MetaNetX MNXR111520

18. rxn07743, EC 2.3.1.16, 2.3.1.9
   Acetyl-CoA + (4Z,7Z,10Z,13Z,16Z)-Docosapentaenoyl-CoA <=> CoA + (6Z,9Z,12Z,15Z,18Z)-3-Oxotetracosapenta-6,9,12,15,18-enoyl-CoA  (cytosol)
   Genes: APHX01000022_1_45 or APHX01000022_1_46
   KEGG R07953; MetaNetX MNXR111536

19. 7-methyl-3-oxo-6-octenoyl-CoA:acetyl-CoA C-acyltransferase, EC 2.3.1.16, 2.3.1.9
   CoA + 7-Methyl-3-oxo-6-octenoyl-CoA <=> Acetyl-CoA + 5-Methylhex-4-enoyl-CoA  (cytosol)
   Genes: APHX01000022_1_45 or APHX01000022_1_46
   KEGG R08091; MetaNetX MNXR111670

20. 3-methylcrotonyl-CoA:acetyl-CoA C-acyltransferase, EC 2.3.1.16, 2.3.1.9
   CoA + 5-Methyl-3-oxo-4-hexenoyl-CoA <=> H+ + Acetyl-CoA + Dimethylacryloyl-CoA  (cytosol)
   Genes: APHX01000022_1_45 or APHX01000022_1_46
   KEGG R08095; MetaNetX MNXR111674

21. Butanoyl-CoA:acetoacetate CoA-transferase, EC 2.8.3.9
   Butyryl-CoA + Acetoacetate <=> Acetoacetyl-CoA + Butyrate  (cytosol)
   Genes: APHX01000039_1_10 and APHX01000039_1_11
   KEGG R01365; MetaNetX MNXR106951

22. acetyl-CoA C-acyltransferase, putative / 3-ketoacyl-CoA thiolase, putative, EC 2.3.1.16, 2.3.1.9
   CoA + 3alpha,7alpha-Dihydroxy-5beta-24-oxocholestanoyl-CoA => Propionyl-CoA + Chenodeoxyglycocholoyl-CoA  (cytosol)
   Genes: APHX01000022_1_45 or APHX01000022_1_46

23. 3-ketoacyl-CoA thiolase, EC 2.3.1.16, 2.3.1.9
   CoA + 3-Oxostearoyl-CoA => H+ + Acetyl-CoA + Palmitoyl-CoA  (cytosol)
   Genes: APHX01000022_1_45 or APHX01000022_1_46

Genes: APHX01000022_1_45, APHX01000022_1_46, APHX01000004_1_60, APHX01000039_1_10, APHX01000053_1_12, APHX01000126_1_5, APHX01000039_1_11, APHX01000022_1_8, APHX01000047_1_5

Subsystem: pyruvate fermentation to acetone